Membrane Lipid Metabolism in an organism or community that the file does not name
Subsystem of MegaModel for ASV00325;seqs=72251;samples=398 from 1 members (ModelSEED/MicrobiomeNotebooks), a genome-scale metabolic model of an organism or community that the file does not name. It holds 4 reactions and 4 genes.
The model file names no subsystems; reactions are grouped by the subsystem or pathway that their identifiers have in BiGG, VMH, KEGG or MetaCyc, so a group may be only a fragment of its pathway.

1. Acetyl Coenzyme A Carboxylase (ACCOAC), EC 6.4.1.2
   Bicarbonate + Acetyl-CoA + ATP => ADP + Malonyl-CoA + H+ + phosphate  (cytosol)
   Genes: ADH74_RS07235
   Rhea 11311; KEGG R00742; MetaNetX MNXR95219

2. Malonyl Coenzyme A-Acp Transacylase (MCOATA), EC 2.3.1.85
   acyl carrier protein + Malonyl-CoA <=> CoA + Malonyl-[acyl-carrier protein]  (cytosol)
   Genes: ADH74_RS16705
   MetaNetX MNXR35619

3. beta-ketoacyl-ACP synthase (KAS14), EC 2.3.1.41
   Acetyl-ACP + H+ + Malonyl-[acyl-carrier protein] => acyl carrier protein + Acetoacetyl-ACP + CO2  (cytosol)
   Genes: ADH74_RS19555 and ADH74_RS13870
   MetaNetX MNXR83172

4. Acetyl Coenzyme A Acp Transacylase (ACOATA), EC 2.3.1.38
   acyl carrier protein + Acetyl-CoA <=> Acetyl-ACP + CoA  (cytosol)
   Genes: ADH74_RS19555 and ADH74_RS13870
   MetaNetX MNXR35617